AGORA2 Streptococcus mutans TCI 400: N-glycan degradation
Organism: Streptococcus mutans TCI 400
5 reactions and 3 genes.

1. CMP-N-acetylneuraminate:alpha-N-acetylneuraminyl-2,3-beta-D-galactoside alpha-2,8-N-acetylneuraminyltransferase
   CMP-N-acetyl-beta-neuraminate(2-) + alpha-N-acetylneuraminosyl-(2->3)-beta-D-galactosyl-(1->4)-beta-D-glucosylceramide(1-) ⇌ CMP + GD3 + H+  (cytosol)
   Genes: K3Y_RS0102555

2. CMP-N-acetylneuraminate:alpha-N-acetylneuraminyl-2,3-beta-D-galactoside alpha-2,8-N-acetylneuraminyltransferase
   alpha-N-Acetylneuraminyl-2,3-beta-D-galactosyl-R + CMP-N-acetyl-beta-neuraminate(2-) ⇌ alpha-N-Acetylneuraminyl-2,8-alpha-N-acetylneuraminyl-2,3-beta-D- galactosyl-R + CMP + H+  (cytosol)
   Genes: K3Y_RS0102555

3. Acylneuraminyl hydrolase
   N-acetylneuraminate + GT1b ⇌ GQ1 + H2O  (cytosol)
   Genes: K3Y_RS0104310

4. Acylneuraminyl hydrolase
   N-acetylneuraminate + D-galactosyl-N-acylsphingosine + H+ ⇌ N-Acetylneuraminyl-Galactosylceramide + H2O  (cytosol)
   Genes: K3Y_RS0104310

5. D-Fuconate hydro-lyase
   D-Fuconate ⇌ 2-Dehydro-3-deoxy-D-fuconate + H2O  (cytosol)
   Genes: WP_002273458.1